R_bromii_L263 (cumbof/muODE): L-cysteine biosynthesis I
Organism: an organism or community that the file does not name
6 reactions and 6 genes.

1. acetyl-CoA:L-serine O-acetyltransferase, EC 2.3.1.30
   Acetyl-CoA + L-Serine → CoA + O-Acetyl-L-serine  (cytosol)
   Genes: NZ_DS480325_1_139
   KEGG R00586; MetaNetX MNXR104275

2. O3-acetyl-L-serine:hydrogen-sulfide 2-amino-2-carboxyethyltransferase, EC 2.5.1.47
   O-Acetyl-L-serine + H2S → Acetate + L-Cysteine  (cytosol)
   Genes: NZ_DS480312_1_212 or NZ_DS480326_1_27
   KEGG R00897; MetaNetX MNXR97007

3. O3-Acetyl-L-serine acetate-lyase (adding hydrogen sulfide), EC 2.5.1.47
   O-Acetyl-L-serine + H2S2O3 ⇌ H+ + Acetate + S-sulfocysteine  (cytosol)
   Genes: NZ_DS480312_1_212 or NZ_DS480326_1_27
   KEGG R03132; MetaNetX MNXR95415

4. cysteine synthase (Selenide), EC 2.5.1.47
   O-Acetyl-L-serine + Selenide ⇌ H+ + Acetate + L-Selenocysteine  (cytosol)
   Genes: NZ_DS480312_1_212 or NZ_DS480326_1_27
   KEGG R03601; MetaNetX MNXR95414

5. O3-Acetyl-L-serine acetate-lyase (adding hydrogen sulfide), EC 2.5.1.47
   O-Acetyl-L-serine + Selenide → H+ + Acetate + Selenocysteine  (cytosol)
   Genes: NZ_DS480312_1_212 or NZ_DS480326_1_27
   KEGG R03601; MetaNetX MNXR95414

6. O3-acetyl-L-serine:thiosulfate 2-amino-2-carboxyethyltransferase (reducing, L-cysteine-forming), EC 2.5.1.49
   O-Acetyl-L-serine + H2S2O3 + trdrd → H+ + Acetate + L-Cysteine + Sulfite + trdox  (cytosol)
   Genes: NZ_DS480312_1_212 or NZ_DS480312_1_213 or NZ_DS480317_1_42 or NZ_DS480326_1_27 or NZ_DS480326_1_29
   KEGG R04859; MetaNetX MNXR95636

Genes: NZ_DS480325_1_139, NZ_DS480312_1_212, NZ_DS480326_1_27, NZ_DS480312_1_213, NZ_DS480317_1_42, NZ_DS480326_1_29